One carbon pool by folate - Borreliella garinii BgVir
KEGG pathway bgb00670
Organism: Borreliella garinii BgVir (Prokaryotes > Bacteria > Spirochaetota > Borreliella)
The steps and any description are KEGG's general ones. This genome's genes are matched to them by orthology.
Class: Metabolism > Metabolism of cofactors and vitamins

C1-unit interconversion, prokaryotes (module M00140, partly present):
1) Tetrahydrofolate <=> 5,10-Methylenetetrahydrofolate. 5,10-Methylenetetrahydrofolate + Glycine + H2O <=> Tetrahydrofolate + L-Serine (R00945, EC 2.1.2.1). Catalysed by glycine hydroxymethyltransferase: glyA (KK9_0626).
2) 5,10-Methylenetetrahydrofolate <=> 5,10-Methenyltetrahydrofolate. 5,10-Methylenetetrahydrofolate + NADP+ <=> 5,10-Methenyltetrahydrofolate + NADPH (R01220, EC 1.5.1.5). Catalysed by methylenetetrahydrofolate dehydrogenase (NADP+) / methenyltetrahydrofolate cyclohydrolase: folD (KK9_0026).
3) 5,10-Methenyltetrahydrofolate <=> 10-Formyltetrahydrofolate. 5,10-Methenyltetrahydrofolate + H2O <=> 10-Formyltetrahydrofolate + H+ (R01655, EC 3.5.4.9). Catalysed by methylenetetrahydrofolate dehydrogenase (NADP+) / methenyltetrahydrofolate cyclohydrolase: folD.
4) 10-Formyltetrahydrofolate <=> Tetrahydrofolate. Reaction R00943. No gene is listed for this step.

Further reactions:
  5,10-Methylenetetrahydrofolate <=> Tetrahydrofolate. 5,10-Methylenetetrahydrofolate + dUMP + NADPH + H+ <=> Tetrahydrofolate + dTMP + NADP+ (R06613, EC 2.1.1.148). Catalysed by thymidylate synthase (FAD): KK9_1001.
  10-Formyltetrahydrofolate => Tetrahydrofolate. L-Methionyl-tRNA + 10-Formyltetrahydrofolate <=> Tetrahydrofolate + N-Formylmethionyl-tRNA (R03940, EC 2.1.2.9). Catalysed by methionyl-tRNA formyltransferase: fmt (KK9_0063).
